One subsystem of model (LewisLabUCSD/iCHO3K), a genome-scale metabolic model of an organism or community that the file does not name: 274 reactions.

Boundary reactions, extracellular space, leaves the system: Dodecanoate (n-C12:0); 1 acyl phosphoglycerol; 1-methylnicotinamide; (24R)-24,25-dihydroxycalciol; Calcidiol; 25-Hydroxyvitamin D3; 2-Hydroxybutyrate; 2-methylcitrate(3-); 3,4-Dihydroxyphenylethyleneglycol; L-dopa; 3-(4-hydroxyphenyl)pyruvate; 3',5'-cyclic GMP(1-); D-3-Amino-isobutanoate; (S)-3-aminoisobutyric acid; 3-Methylimidazoleacetic acid; 3-methyl-2-oxobutanoate; 3-methyl-2-oxopentanoate; 4-Aminobutanoate, GABA; 4-Aminobutanal; 4-hydroxyphenylacetate; 4-methyl-2-oxopentanoate; 4-methylpentanal; 4-pyridoxic acid; 5-hydroxy-L-tryptophan; 5-Methylthioadenosine; 5-Methyltetrahydrofolate; 5-oxoprolinate; L-arabinitol; acetate; acetoacetate; acetaldehyde; Acetone; Type IIIA glycolipid; Type IIIAb; acetylcholine; N-acetyl-D-mannosamine; sialyl (1,3) sialyl (2,6) galactosylgloboside; sialyl (2,3) sialyl (2,6) galactosylgloboside; 3',8'-LD1; disialyl galactosylgloboside; VI3NeuAc-nLc6Cer; adenine; adenosine; Adrenaline; S-Adenosyl-L-homocysteine; 5-Amino-1-(5-Phospho-D-ribosyl)imidazole-4-carboxamide; 2-Oxoglutarate; beta-alanine; L-alanine; aldosterone; AMP(2-); anthranilate; (20S)-20-hydroxypregn-4-en-3-one; arachidate; L-aspartate(1-); ATP(4-); (R)-3-hydroxybutyrate; bis(beta-glucosyluronate)bilirubin; bilirubin(2-); Xanthurenic acid; chenodeoxycholate; 3',5'-cyclic AMP(1-); N-Carbamoyl-L-aspartate; alloxan; spermine monoaldehyde; spermine dialdehyde; spermidine monoaldehyde 1; spermidine monoaldehyde 2; spermidine dialdehyde; L-cysteinylglycine; Cholate; cholesterol; Citrate; L-citrulline; carbon monoxide; CO2; creatine; ceramide 1-phosphate(2-); cortisol; corticosterone; Cytidine; 2-deoxyadenosine; diglyceride; 2'-deoxycytidine; glycochenodeoxycholate; Deoxyguanosine; Digalactosylceramidesulfate; Deoxyinosine; dopaminium(1+); dopamine 3-O-sulfate; 2-deoxy-D-ribose; Deoxyuridine; formaldehyde; Fe3+; Formate; D-Fructose; L-fucose; III3Fuc-nLc6Cer; Lea glycolipid; (Gal)2 (GalNAc)1 (Glc)1 (GlcNAc)1 (LFuc)2 (Cer)1; IV3-a-NeuAc,III3-a-Fuc-nLc4Cer; IV3-a-Neu5Ac,III4-a-Fuc-Lc4Cer; Ley glycolipid; V3Fuc,III3Fuc-nLc6Cer; (Gal)4 (Glc)1 (GlcNAc)3 (LFuc)3 (Cer)1; (Gal)3 (Glc)1 (GlcNAc)2 (LFuc)3 (Cer)1; Leb glycolipid; Lacto-N-fucopentaosyl III ceramide; (Gal)3 (Glc)1 (GlcNAc)1 (LFuc)2 (Cer)1; fucosyl galactosylgloboside; D-Galactose; Gal-GlcNAc-Gal globoside; (Gal)3 (Glc)1 (GlcNAc)1 (LFuc)1 (Cer)1; (Gal)4 (Glc)1 (GlcNAc)2 (LFuc)1 (Cer)1; (Gal)6 (Glc)1 (GlcNAc)3 (LFuc)2 (Cer)1; globoside; glycocholic acid; GD1beta; GD1c; L-glutamate(1-); 5-L-Glutamyl-L-alanine; Glycine; glycine betaine; Glycerol; (S)-Glycerate; GP1c; GP1c alpha; GQ1b; GQ1balpha; Guanosine; GT1a; Oxidized glutathione; Reduced glutathione; guanine; Hydrogen peroxide; hyaluronan; hyaluronan biosynthesis, precursor 1; Isomaltose; hydrosulfide; Lactose-6P; Galactosylglycerol; Hexadecanoate (n-C16:0); Hexadecenoate (n-C16:1); histamium; myo-inositol; Inosine; keratan sulfate I, degradation product 1; keratan sulfate I; keratan sulfate II (core 2-linked); keratan sulfate II (core 4-linked); (R)-lactate.
Boundary reactions, extracellular space, leaves the system: (S)-lactate; Lactose; lysophosphatidylcholine; monoacylglycerol 2; (S)-malate(2-); D-Mannose; methanol; Metanephrine; 3-mercaptolactate-cysteine disulfide; methylglyoxal; N-Acetyl-beta-D-glucosaminyl-1,2-alpha-D-mannosyl-1,3-(N-acetyl-beta-D-glucosaminyl-1,2-alpha-D-mannosyl-1,6)-(N-acetyl-beta-D-glucosaminyl-1,4)-beta-D-mannosyl-1,4-N-acetyl-beta-D-glucosaminyl-R; Nicotinate; 3-pyridinecarboxylate; Nicotinamide; Ammonium; Nitric oxide; Norepinephrine; Sulfate derivative of norepinephrine; Nervonate; cis-15-Tetracosenoate; superoxide; 9-O-Acetylated GD3; 9-O-Acetylated GT3; octadecanoate (n-C18:0); octadecenoate (n-C18:1); cis-9-Octadecenoate; Ornithine; Orotate; oxalate(2-); Phosphatidylcholine; phosphatidylethanolamine; Peptidyl-L-lysine; phosphatidylglycerol(1-); N(2)-phenylacetyl-L-glutamine; Protoheme; Diphosphate(3-); progesterone; L-proline; 5-Phospho-alpha-D-ribose 1-diphosphate; phosphatidylserine; 1,4-butanediammonium; Pyridoxamine; Pyridoxal; Pyridoxal 5'-phosphate; pyruvate; ubiquinone-10; Ubiquinol-10; R total; R total 2 position; R total 3 position; PA6; de-Fuc form of PA6; D-glucitol; D-serine; S-Sulfo-L-cysteine; (S)-3-sulfonatolactate(2-); sphingosylphosphorylcholine; (2S,3R)-2-azaniumyl-3-hydroxyoctadecyl phosphate; sphingosine 1-phosphate(1-); Spermidine; spermine(4+); serotonin(1+); Succinate; triglyceride; Taurine; 2-aminoethanesulfonic acid; taurocholic acid; taurochenodeoxycholic acid; 5,6,7,8-Tetrahydrofolate; Thymine; Thymidine; tetradecanoate (n-C14:0); Tyramine O-sulfate; UDP; UMP(2-); Uracil; Urate; Urea; Uridine; UTP; Calciol; (+)-Vitamin D3; omega hydroxy dodecanoate (n-C12:0); omega hydroxy hexadecanoate (n-C16:0); omega hydroxy tetradecanoate (n-C14:0); cholesterol ester; cholesterol ester; (24S)-7alpha,24-dihydroxycholesterol; 7alpha,25-dihydroxycholesterol; 7alpha,26-dihydroxycholesterol; aldehydo-D-xylose; xylitol.
Boundary reactions, lysosome, leaves the system: protein-linked asparagine residue (N-glycosylation site); protein-linked serine or threonine residue (O-glycosylation site).
Boundary reactions, mitochondrion, leaves the system: dATP; dCTP; dGTP.
Boundary reactions, nucleus, leaves the system: dATP; dCTP; dGTP; dTTP.
Boundary reactions, endoplasmic reticulum, leaves the system: glycophosphatidylinositol (GPI) signal sequence (C-terminal peptide).
Boundary reactions, extracellular space, enters the system: L-argininium(1+); L-asparagine; L-cysteine; D-glucose; L-glutamine; L-histidine; L-isoleucine; L-lysinium(1+); L-serine; L-tyrosine; L-valine.
Boundary reactions, extracellular space, both ways: Choline; Fe2+; Folate; proton; H2O; Bicarbonate; hypoxanthine; L-leucine; L-methionine; O2; L-phenylalanine; hydrogenphosphate; Pyridoxine; sulfate; L-threonine; L-tryptophan.

Subsystem: EXCHANGE/DEMAND REACTION